One subsystem of AGORA2 Escherichia coli KTE222, a genome-scale metabolic model of Escherichia coli KTE222, version 2.01: 21 reactions and 14 genes.

- adenosyl-cobyric acid + 1-Aminopropan-2-ol <=> Adenosyl cobinamide + H2O in the cytosol. adenosylcobinamide amidohydrolase (EC 3.5.1.90), encoded by WP_001307158.1.
- Adenosyl cobinamide + ATP => Adenosyl cobinamide phosphate + ADP + H+ in the cytosol. Adenosyl cobinamide kinase (EC 2.7.1.156), encoded by A17I_RS03255 or (A17I_RS12925 or WP_000951786.1).
- Adenosyl cobinamide phosphate + GTP + H+ => Adenosine-GDP-cobinamide + Diphosphate in the cytosol. Adenosyl cobinamide phosphate guanyltransferase (EC 2.7.1.156), encoded by 1181768.3.4085_35.peg.
- Adenosine-GDP-cobinamide + N1-(alpha-D-ribosyl)-5,6-dimethylbenzimidazole => Adenosylcobalamin + GMP + H+ in the cytosol. Adenosylcobalamin 5-phosphate synthase (EC 3.1.3.73), encoded by 1181768.3.4084_37.peg.
- ATP + Cob(I)alamin + H+ <=> Adenosylcobalamin + triphosphate(5-) in the cytosol. cob(I)alamin adenosyltransferase (EC 2.5.1.17), no gene assigned.
- ATP + Cobinamide + H+ <=> Adenosyl cobinamide + triphosphate(5-) in the cytosol. Cobinamide adenyltransferase (EC 2.5.1.17), encoded by A17I_RS07225.
- Adenosyl cobinamide + GTP => Adenosyl cobinamide phosphate + GDP + H+ in the cytosol. Adenosyl cobinamide kinase (GTP) (EC 2.7.1.156), encoded by A17I_RS03255 or (WP_000951786.1 or A17I_RS12925).
- adenosyl-cobyric acid + 1-Aminopropan-2-ol + ATP => Adenosyl cobinamide + ADP + H+ + phosphate in the cytosol. adenosylcobinamide-phosphate synthase (EC 6.3.1.10), encoded by 1181768.3.3110.peg.
- adenosyl-cobyric acid + D-1-Aminopropan-2-ol O-phosphate + ATP => Adenosyl cobinamide phosphate + ADP + H+ + phosphate in the cytosol. adenosylcobinamide-phosphate synthase (EC 6.3.1.10), encoded by 1181768.3.3110.peg.
- S-Adenosyl-L-methionine + cobalt-precorrin 4 => S-Adenosyl-L-homocysteine + cobalt-precorrin 5 + H+ in the cytosol. precorrin-4 C11-methyltransferase (EC 2.1.1.133), no gene assigned.
- S-Adenosyl-L-methionine + Precorrin 1 <=> S-Adenosyl-L-homocysteine + dihydrosirohydrochlorin in the cytosol. S adenosyl L methionine precorrin 1 C methyltransferase, encoded by A17I_RS18570.
- S-Adenosyl-L-methionine + Uroporphyrinogen III <=> S-Adenosyl-L-homocysteine + H+ + Precorrin 1 in the cytosol. S adenosyl L methionine uroporphyrinogen III C methyltransferase, encoded by A17I_RS18570.
- dihydrosirohydrochlorin + NAD+ => H+ + NADH + sirohydrochlorin in the cytosol. sirohydrochlorin dehydrogenase (NAD) (EC 1.3.1.76, 2.1.1.107), encoded by 1181768.3.826_1.peg or 1181768.3.826_1.peg.
- Fe2+ + sirohydrochlorin => 3 H+ + Siroheme in the cytosol. sirohydrochlorin ferrochelatase (EC 2.1.1.107, 1.3.1.76, 4.99.1.4), encoded by A17I_RS18570.
- S-Adenosyl-L-methionine + cobalt-precorrin 5 + H2O => Acetaldehyde + S-Adenosyl-L-homocysteine + cobalt-precorrin 6 + H+ in the cytosol. precorrin-5 C1-methyltransferase (EC 2.1.1.-), no gene assigned.
- 2 S-Adenosyl-L-methionine + Coproporphyrinogen III => 2 CO2 + 2 5-Deoxyadenosine + 2 L-methionine + Protoporphyrinogen IX in the cytosol. Oxygen Independent coproporphyrinogen-III oxidase (EC 1.3.99.22), encoded by A17I_RS16135.
- 3 Fumarate + Protoporphyrinogen IX => Protoporphyrin + 3 Succinate in the cytosol. protoporphyrinogen oxidase (anaerobic) (EC 1.3.3.4), encoded by A17I_RS16215.
- 2 Cob(II)yrinate a,c diamide + NADH => 2 Cob(I)yrinate a,c diamide + H+ + NAD+ in the cytosol. cob(II)yrinic acid a,c-diamide reductase (EC 1.16.8.1), no gene assigned.
- ATP + Cob(I)yrinate a,c diamide + H+ => Adenosyl cobyrinate diamide + triphosphate(5-) in the cytosol. cob(I)yrinic acid a,c-diamide adenosyltransferase (EC 2.5.1.17), encoded by 1181768.3.3250_29.peg.
- ATP + L-threonine => ADP + H+ + L-Threonine O-3-phosphate in the cytosol. L threonine kinase (EC 2.7.1.177), no gene assigned.
- N1-(5-Phospho-alpha-D-ribosyl)-5,6-dimethylbenzimidazole + H2O => phosphate + N1-(alpha-D-ribosyl)-5,6-dimethylbenzimidazole in the cytosol. alpha-ribazole 5-phosphate phosphatase (EC 3.1.3.-), encoded by A17I_RS10150.

Subsystem: Vitamin B12 metabolism